EMBL GEMs Streptomyces gilvigriseus MUSC 26: Cysteine Metabolism
Organism: Streptomyces gilvigriseus MUSC 26
7 reactions and 13 genes.
The model file names no subsystems; reactions are grouped by the subsystem or pathway that their identifiers have in BiGG, VMH, KEGG or MetaCyc, so a group may be only a fragment of its pathway.

- Cys-Gly + H2O => L-Cysteine + Glycine in the cytosol. Alanyl aminopeptidase (cys-gly) (EC 3.4.13.18), encoded by WP_071656209.1 or WP_071656494.1.
- ATP + GTP + H2O + Sulfate => Adenosine 5'-phosphosulfate + GDP + Phosphate + Diphosphate in the cytosol. Sulfate adenyltransferase (EC 2.7.7.4), encoded by WP_071654776.1 or (WP_071654879.1 and WP_071658659.1) or (WP_071658560.1 and WP_079170298.1).
- Adenosine 5'-phosphosulfate + ATP => ADP + H+ + 3'-Phosphoadenylyl sulfate in the cytosol. Adenylyl-sulfate kinase (EC 2.7.1.25), encoded by WP_079170570.1 or (WP_071658560.1 and WP_079170298.1).
- 3'-Phosphoadenylyl sulfate + Reduced thioredoxin => 2 H+ + Adenosine 3',5'-bisphosphate + Sulfite + Oxidized thioredoxin in the cytosol. Phosphoadenylyl-sulfate reductase (thioredoxin) (EC 1.8.4.8), encoded by WP_071658375.1 or WP_079170569.1.
- H2O + Adenosine 3',5'-bisphosphate => AMP + Phosphate in the cytosol. 3',5'-bisphosphate nucleotidase (EC 3.1.3.7), no gene assigned.
- Acetyl-CoA + L-Serine <=> O-Acetyl-L-serine + CoA in the cytosol. Serine O-acetyltransferase (EC 2.3.1.30), encoded by WP_071655071.1.
- O-Acetyl-L-serine + Hydrogen sulfide => Acetate + L-Cysteine + H+ in the cytosol. Cysteine synthase (EC 2.5.1.65), encoded by WP_071656609.1 or WP_071657814.1.